Pathway: Valine, leucine and isoleucine degradation - Rickettsia rickettsii Hauke
KEGG pathway rrh00280
Organism: Rickettsia rickettsii Hauke (Prokaryotes > Bacteria > Alphaproteobacteria > Rickettsia)
Projected from a reference pathway through KEGG orthologs, so not all of it need apply to this organism.
Class: Metabolism > Amino acid metabolism

Reactions
- L-Leucine <=> 4-Methyl-2-oxopentanoate. L-Leucine + 2-Oxoglutarate <=> 4-Methyl-2-oxopentanoate + L-Glutamate (R01090, EC 2.6.1.42). Catalysed by branched-chain amino acid aminotransferase: RPM_03315.
- Enzyme N6-(dihydrolipoyl)lysine => Enzyme N6-(lipoyl)lysine. Enzyme N6-(dihydrolipoyl)lysine + NAD+ <=> Enzyme N6-(lipoyl)lysine + NADH + H+ (R07618, EC 1.8.1.4). Catalysed by dihydrolipoyl dehydrogenase: RPM_04295, RPM_06795.
- Propanoyl-CoA => (S)-Methylmalonyl-CoA. ATP + Propanoyl-CoA + HCO3- <=> ADP + Orthophosphate + (S)-Methylmalonyl-CoA (R01859, EC 6.4.1.3). Catalysed by propionyl-CoA carboxylase alpha subunit: RPM_05300; propionyl-CoA carboxylase beta subunit: RPM_05305.
- Acetoacetate <=> Acetoacetyl-CoA. Succinyl-CoA + Acetoacetate <=> Succinate + Acetoacetyl-CoA (R00410, EC 2.8.3.5). Catalysed by 3-oxoacid CoA-transferase subunit A: RPM_05025; 3-oxoacid CoA-transferase subunit B: RPM_05030.
- L-Valine <=> 3-Methyl-2-oxobutanoic acid. L-Valine + 2-Oxoglutarate <=> 3-Methyl-2-oxobutanoic acid + L-Glutamate (R01214, EC 2.6.1.42). Catalysed by branched-chain amino acid aminotransferase: RPM_03315.
- L-Isoleucine <=> (S)-3-Methyl-2-oxopentanoic acid. L-Isoleucine + 2-Oxoglutarate <=> (S)-3-Methyl-2-oxopentanoic acid + L-Glutamate (R02199, EC 2.6.1.42). Catalysed by branched-chain amino acid aminotransferase: RPM_03315.
